Pathway: Metabolic pathways - Mycobacterium tuberculosis Beijing/NITR203 (part 5 of 8)
KEGG pathway mtj01100
Organism: Mycobacterium tuberculosis Beijing/NITR203 (Prokaryotes > Bacteria > Actinomycetota > Mycobacterium)
Genes are placed on KEGG's reference pathway by orthology. The organism may not use every step.

Methionine degradation (module M00035, partly present)
(1) L-Methionine <=> S-Adenosyl-L-methionine. Orthophosphate + Diphosphate + S-Adenosyl-L-methionine <=> ATP + L-Methionine + H2O (R00177, EC 2.5.1.6). Catalysed by S-adenosylmethionine synthetase: J112_07500.
(2) S-Adenosyl-L-methionine <=> S-Adenosyl-L-homocysteine. Reaction R04858. No gene is listed for this step.
(3) S-Adenosyl-L-homocysteine <=> L-Homocysteine. S-Adenosyl-L-homocysteine + H2O <=> Adenosine + L-Homocysteine (R00192, EC 3.13.2.1). Catalysed by adenosylhomocysteinase: J112_17455.
(4) L-Serine + L-Homocysteine <=> L-Cystathionine. L-Serine + L-Homocysteine <=> L-Cystathionine + H2O (R01290, EC 4.2.1.22). Catalysed by cystathionine beta-synthase: J112_05815.

C1-unit interconversion, prokaryotes (module M00140, partly present)
(1) Tetrahydrofolate <=> 5,10-Methylenetetrahydrofolate. 5,10-Methylenetetrahydrofolate + Glycine + H2O <=> Tetrahydrofolate + L-Serine (R00945, EC 2.1.2.1). Catalysed by glycine hydroxymethyltransferase: glyA (J112_00375), glyA (J112_05905).
(2) 5,10-Methylenetetrahydrofolate <=> 5,10-Methenyltetrahydrofolate. 5,10-Methylenetetrahydrofolate + NADP+ <=> 5,10-Methenyltetrahydrofolate + NADPH (R01220, EC 1.5.1.5). Catalysed by methylenetetrahydrofolate dehydrogenase (NADP+) / methenyltetrahydrofolate cyclohydrolase: J112_18055.
(3) 5,10-Methenyltetrahydrofolate <=> 10-Formyltetrahydrofolate. 5,10-Methenyltetrahydrofolate + H2O <=> 10-Formyltetrahydrofolate + H+ (R01655, EC 3.5.4.9). Catalysed by methylenetetrahydrofolate dehydrogenase (NADP+) / methenyltetrahydrofolate cyclohydrolase: J112_18055.
(4) 10-Formyltetrahydrofolate <=> Tetrahydrofolate. Reaction R00943. No gene is listed for this step.

Isoleucine biosynthesis, pyruvate => 2-oxobutanoate (module M00535, partly present)
(1) Pyruvate <=> (R)-2-Methylmalate. Reaction R07399. No gene is listed for this step.
(2) (R)-2-Methylmalate <=> 2-Methylmaleate. (R)-2-Methylmalate <=> 2-Methylmaleate + H2O (R03896, EC 4.2.1.35). Catalysed by 3-isopropylmalate/(R)-2-methylmalate dehydratase large subunit: J112_15995; 3-isopropylmalate/(R)-2-methylmalate dehydratase small subunit: leuD.
(3) 2-Methylmaleate <=> D-erythro-3-Methylmalate. 2-Methylmaleate + H2O <=> D-erythro-3-Methylmalate (R03898, EC 4.2.1.35). Catalysed by 3-isopropylmalate/(R)-2-methylmalate dehydratase large subunit: J112_15995; 3-isopropylmalate/(R)-2-methylmalate dehydratase small subunit: leuD.
(4) D-erythro-3-Methylmalate <=> 2-Oxobutanoate. 2-Oxobutanoate + CO2 + NADH + H+ <=> D-erythro-3-Methylmalate + NAD+ (R00994, EC 1.1.1.85). Catalysed by 3-isopropylmalate dehydrogenase: J112_16030.

Thiamine salvage pathway, HMP/HET => TMP (module M00899, partly present)
(1) 5-(2-Hydroxyethyl)-4-methylthiazole <=> 4-Methyl-5-(2-phosphooxyethyl)thiazole. Reaction R04448. No gene is listed for this step.
(2) New starting compound: 4-Amino-5-hydroxymethyl-2-methylpyrimidine <=> 4-Amino-2-methyl-5-(phosphooxymethyl)pyrimidine. ATP + 4-Amino-5-hydroxymethyl-2-methylpyrimidine <=> ADP + 4-Amino-2-methyl-5-(phosphooxymethyl)pyrimidine (R03471, EC 2.7.1.49). Catalysed by hydroxymethylpyrimidine/phosphomethylpyrimidine kinase: J112_02250.
(3) 4-Amino-2-methyl-5-(phosphooxymethyl)pyrimidine <=> 4-Amino-5-hydroxymethyl-2-methylpyrimidine diphosphate. Reaction R04509 (J112_02250), as in step 7 of module M00895.
(4) 4-Amino-5-hydroxymethyl-2-methylpyrimidine diphosphate + 4-Methyl-5-(2-phosphooxyethyl)thiazole <=> Thiamin monophosphate. 4-Amino-5-hydroxymethyl-2-methylpyrimidine diphosphate + 4-Methyl-5-(2-phosphooxyethyl)thiazole <=> Diphosphate + Thiamin monophosphate (R03223, EC 2.5.1.3). Catalysed by thiamine-phosphate pyrophosphorylase: thiE.

GDP-DDmanHep biosynthesis, sedoheptulose-7P => GDP-DDmanHep (module M01028, partly present)
(1) Sedoheptulose 7-phosphate <=> D-glycero-alpha-D-manno-Heptose 7-phosphate (R09769, EC 5.3.1.28). Catalysed by D-sedoheptulose 7-phosphate isomerase: J112_00625.
(2) D-glycero-alpha-D-manno-Heptose 7-phosphate <=> D-glycero-alpha-D-manno-Heptose 1,7-bisphosphate. D-glycero-alpha-D-manno-Heptose 7-phosphate + ATP <=> D-glycero-alpha-D-manno-Heptose 1,7-bisphosphate + ADP (R09770, EC 2.7.1.168). Catalysed by D-glycero-alpha-D-manno-heptose-7-phosphate kinase: J112_00635.
(3) D-glycero-alpha-D-manno-Heptose 1,7-bisphosphate <=> D-glycero-alpha-D-manno-Heptose 1-phosphate. D-glycero-alpha-D-manno-Heptose 1,7-bisphosphate + H2O <=> D-glycero-alpha-D-manno-Heptose 1-phosphate + Orthophosphate (R09771, EC 3.1.3.83). Catalysed by D-glycero-D-manno-heptose 1,7-bisphosphate phosphatase: J112_00630.
(4) D-glycero-alpha-D-manno-Heptose 1-phosphate <=> GDP-D-glycero-alpha-D-manno-heptose. Reaction R09772. No gene is listed for this step.

GABA biosynthesis, eukaryotes, putrescine => GABA (module M00135, partly present)
(1) Putrescine <=> N-Acetylputrescine. Reaction R01156. No gene is listed for this step.
(2) N-Acetylputrescine <=> N4-Acetylaminobutanal. N-Acetylputrescine + H2O + Oxygen <=> N4-Acetylaminobutanal + Ammonia + Hydrogen peroxide (R04025, EC 1.4.3.4). Catalysed by monoamine oxidase: J112_16995.
(3) N4-Acetylaminobutanal <=> 4-Acetamidobutanoate. N4-Acetylaminobutanal + NAD+ + H2O <=> 4-Acetamidobutanoate + NADH + H+ (R05050, EC 1.2.1.3). Catalysed by aldehyde dehydrogenase (NAD+): J112_00805, J112_01215, J112_04130.
(4) 4-Acetamidobutanoate <=> 4-Aminobutanoate. Reaction R01987. No gene is listed for this step.

Glycogen degradation, glycogen => glucose-6P (module M00855, partly present)
(1) Starch <=> D-Glucose 1-phosphate. Starch + Orthophosphate <=> Amylose + D-Glucose 1-phosphate (R02111, EC 2.4.1.1). Catalysed by glycogen phosphorylase: J112_07165; 4-alpha-glucanotransferase: J112_09530.
(2) D-Glucose 1-phosphate <=> D-Glucose 6-phosphate (R08639, EC 5.4.2.2). Catalysed by phosphoglucomutase: J112_16435.

Further reactions
  Acetyl-[acyl-carrier protein] + Malonyl-[acyl-carrier protein] <=> Acetoacetyl-[acp]. Acetyl-[acyl-carrier protein] + Malonyl-[acyl-carrier protein] <=> Acetoacetyl-[acp] + CO2 + Acyl-carrier protein (R04355, EC 2.3.1.179). Catalysed by 3-oxoacyl-[acyl-carrier-protein] synthase II: J112_20430.
  Acetoacetyl-[acp] <=> (3R)-3-Hydroxybutanoyl-[acyl-carrier protein]. (3R)-3-Hydroxybutanoyl-[acyl-carrier protein] + NADP+ <=> Acetoacetyl-[acp] + NADPH + H+ (R04533, EC 1.1.1.100). Catalysed by 3-oxoacyl-[acyl-carrier protein] reductase: fabG (J112_01315), fabG (J112_07280).
  Butyryl-[acp] + Malonyl-[acyl-carrier protein] <=> 3-Oxohexanoyl-[acp]. Butyryl-[acp] + Malonyl-[acyl-carrier protein] <=> 3-Oxohexanoyl-[acp] + CO2 + Acyl-carrier protein (R04952, EC 2.3.1.179). Catalysed by 3-oxoacyl-[acyl-carrier-protein] synthase II: J112_20430.
  3-Oxohexanoyl-[acp] <=> (3R)-3-Hydroxyhexanoyl-[acyl-carrier protein]. (3R)-3-Hydroxyhexanoyl-[acyl-carrier protein] + NADP+ <=> 3-Oxohexanoyl-[acp] + NADPH + H+ (R04953, EC 1.1.1.100). Catalysed by 3-oxoacyl-[acyl-carrier protein] reductase: fabG.
  Hexanoyl-[acp] + Malonyl-[acyl-carrier protein] <=> 3-Oxooctanoyl-[acp]. Hexanoyl-[acp] + Malonyl-[acyl-carrier protein] <=> 3-Oxooctanoyl-[acp] + CO2 + Acyl-carrier protein (R04957, EC 2.3.1.179). Catalysed by 3-oxoacyl-[acyl-carrier-protein] synthase II: J112_20430.
  3-Oxooctanoyl-[acp] <=> (3R)-3-Hydroxyoctanoyl-[acyl-carrier protein]. (3R)-3-Hydroxyoctanoyl-[acyl-carrier protein] + NADP+ <=> 3-Oxooctanoyl-[acp] + NADPH + H+ (R04536, EC 1.1.1.100). Catalysed by 3-oxoacyl-[acyl-carrier protein] reductase: fabG.
  Octanoyl-[acp] + Malonyl-[acyl-carrier protein] <=> 3-Oxodecanoyl-[acp]. Octanoyl-[acp] + Malonyl-[acyl-carrier protein] <=> 3-Oxodecanoyl-[acp] + CO2 + Acyl-carrier protein (R04960, EC 2.3.1.179). Catalysed by 3-oxoacyl-[acyl-carrier-protein] synthase II: J112_20430.
  3-Oxodecanoyl-[acp] <=> (3R)-3-Hydroxydecanoyl-[acyl-carrier protein]. (3R)-3-Hydroxydecanoyl-[acyl-carrier protein] + NADP+ <=> 3-Oxodecanoyl-[acp] + NADPH (R04534, EC 1.1.1.100). Catalysed by 3-oxoacyl-[acyl-carrier protein] reductase: fabG.
  Decanoyl-[acp] + Malonyl-[acyl-carrier protein] <=> 3-Oxododecanoyl-[acp]. Decanoyl-[acp] + Malonyl-[acyl-carrier protein] <=> 3-Oxododecanoyl-[acp] + CO2 + Acyl-carrier protein (R04963, EC 2.3.1.179). Catalysed by 3-oxoacyl-[acyl-carrier-protein] synthase II: J112_20430.
  3-Oxododecanoyl-[acp] <=> (3R)-3-Hydroxydodecanoyl-[acyl-carrier protein]. (3R)-3-Hydroxydodecanoyl-[acyl-carrier protein] + NADP+ <=> 3-Oxododecanoyl-[acp] + NADPH + H+ (R04964, EC 1.1.1.100). Catalysed by 3-oxoacyl-[acyl-carrier protein] reductase: fabG.
  Dodecanoyl-[acyl-carrier protein] + Malonyl-[acyl-carrier protein] <=> 3-Oxotetradecanoyl-[acp]. Dodecanoyl-[acyl-carrier protein] + Malonyl-[acyl-carrier protein] <=> 3-Oxotetradecanoyl-[acp] + CO2 + Acyl-carrier protein (R04726, EC 2.3.1.179). Catalysed by 3-oxoacyl-[acyl-carrier-protein] synthase II: J112_20430.
  3-Oxotetradecanoyl-[acp] <=> (3R)-3-Hydroxytetradecanoyl-[acyl-carrier protein]. (3R)-3-Hydroxytetradecanoyl-[acyl-carrier protein] + NADP+ <=> 3-Oxotetradecanoyl-[acp] + NADPH + H+ (R04566, EC 1.1.1.100). Catalysed by 3-oxoacyl-[acyl-carrier protein] reductase: fabG.
  Tetradecanoyl-[acp] + Malonyl-[acyl-carrier protein] <=> 3-Oxohexadecanoyl-[acp]. Tetradecanoyl-[acp] + Malonyl-[acyl-carrier protein] <=> 3-Oxohexadecanoyl-[acp] + CO2 + Acyl-carrier protein (R04968, EC 2.3.1.179). Catalysed by 3-oxoacyl-[acyl-carrier-protein] synthase II: J112_20430.
  3-Oxohexadecanoyl-[acp] <=> (3R)-3-Hydroxypalmitoyl-[acyl-carrier protein]. (3R)-3-Hydroxypalmitoyl-[acyl-carrier protein] + NADP+ <=> 3-Oxohexadecanoyl-[acp] + NADPH + H+ (R04543, EC 1.1.1.100). Catalysed by 3-oxoacyl-[acyl-carrier protein] reductase: fabG.
  Obtusifoliol <=> 4alpha-Methyl-5alpha-ergosta-8,14,24(28)-trien-3beta-ol. Obtusifoliol + 3 [Reduced NADPH---hemoprotein reductase] + 3 Oxygen <=> 4alpha-Methyl-5alpha-ergosta-8,14,24(28)-trien-3beta-ol + Formate + 3 [Oxidized NADPH---hemoprotein reductase] + 4 H2O (R05731, EC 1.14.14.154). Catalysed by sterol 14alpha-demethylase: J112_04110.
  3-Hydroxypropionyl-CoA <=> Propenoyl-CoA. 3-Hydroxypropionyl-CoA <=> Propenoyl-CoA + H2O (R03045, EC 4.2.1.17). Catalysed by enoyl-CoA hydratase: J112_05780, J112_07905, J112_13330, J112_16280; 3-hydroxyacyl-CoA dehydrogenase / enoyl-CoA hydratase / 3-hydroxybutyryl-CoA epimerase: J112_04625.
  Lanosterol <=> 4,4-Dimethyl-5alpha-cholesta-8,14,24-trien-3beta-ol. Lanosterol + 3 [Reduced NADPH---hemoprotein reductase] + 3 Oxygen <=> 4,4-Dimethyl-5alpha-cholesta-8,14,24-trien-3beta-ol + Formate + 3 [Oxidized NADPH---hemoprotein reductase] + 4 H2O (R05640, EC 1.14.14.154). Catalysed by sterol 14alpha-demethylase: J112_04110.
  2-Hydroxy-2,4-pentadienoate <=> 4-Hydroxy-2-oxopentanoate. 2-Hydroxy-2,4-pentadienoate + H2O <=> 4-Hydroxy-2-oxopentanoate (R02601, EC 4.2.1.80). Catalysed by 2-keto-4-pentenoate hydratase: J112_19040.
  4-Hydroxy-2-oxopentanoate <=> Pyruvate + Acetaldehyde. Acetaldehyde + Pyruvate <=> 4-Hydroxy-2-oxopentanoate (R00750, EC 4.1.3.39). Catalysed by 4-hydroxy 2-oxovalerate aldolase: J112_18655, J112_19030.
  Acetaldehyde <=> Acetyl-CoA. Acetaldehyde + CoA + NAD+ <=> Acetyl-CoA + NADH + H+ (R00228, EC 1.2.1.10). Catalysed by acetaldehyde dehydrogenase: J112_19035.
  3-Oxo-OPC8-CoA <=> OPC6-CoA. OPC6-CoA + Acetyl-CoA <=> CoA + 3-Oxo-OPC8-CoA (R07891, EC 2.3.1.16). Catalysed by acetyl-CoA acyltransferase: J112_14935.
  3-Oxo-OPC6-CoA <=> OPC4-CoA. OPC4-CoA + Acetyl-CoA <=> CoA + 3-Oxo-OPC6-CoA (R07895, EC 2.3.1.16). Catalysed by acetyl-CoA acyltransferase: J112_14935.
  3-Oxo-OPC4-CoA <=> (+)-7-Isojasmonic acid CoA. (+)-7-Isojasmonic acid CoA + Acetyl-CoA <=> CoA + 3-Oxo-OPC4-CoA (R07899, EC 2.3.1.16). Catalysed by acetyl-CoA acyltransferase: J112_14935.
  (2S)-Ethylmalonyl-CoA <=> (2R)-Ethylmalonyl-CoA (R09979, EC 5.1.99.1). Catalysed by methylmalonyl-CoA/ethylmalonyl-CoA epimerase: J112_07125.
  2-Oxoglutarate <=> L-Glutamate. L-Glutamate + NADP+ + H2O <=> 2-Oxoglutarate + Ammonia + NADPH + H+ (R00248, EC 1.4.1.13). Catalysed by glutamate synthase (NADPH) large chain: J112_20745; glutamate synthase (NADPH) small chain: gltD (J112_20740).
  D-Erythrose 4-phosphate + Glycerone phosphate <=> Sedoheptulose 1,7-bisphosphate. Sedoheptulose 1,7-bisphosphate <=> Glycerone phosphate + D-Erythrose 4-phosphate (R01829, EC 4.1.2.13). Catalysed by fructose-bisphosphate aldolase, class II: J112_01950.
  S-Adenosylmethioninamine <=> 5'-Methylthioadenosine. S-Adenosylmethioninamine + Putrescine <=> 5'-Methylthioadenosine + Spermidine (R01920, EC 2.5.1.16). Catalysed by spermidine synthase: J112_13950.
  5'-Methylthioadenosine <=> 5-Methylthio-D-ribose. 5'-Methylthioadenosine + H2O <=> Adenine + 5-Methylthio-D-ribose (R01401, EC 3.2.2.9). Catalysed by adenosylhomocysteine nucleosidase: J112_00505.
  5'-Methylthioadenosine <=> S-Methyl-5-thio-D-ribose 1-phosphate. 5'-Methylthioadenosine + Orthophosphate <=> Adenine + S-Methyl-5-thio-D-ribose 1-phosphate (R01402, EC 2.4.2.28). Catalysed by 5'-methylthioadenosine phosphorylase: J112_02865; purine-nucleoside/S-methyl-5'-thioadenosine phosphorylase / adenosine deaminase: J112_11520.
  Cobalt-sirohydrochlorin <=> Cobalt-factor III. Cobalt-sirohydrochlorin + S-Adenosyl-L-methionine <=> Cobalt-factor III + S-Adenosyl-L-homocysteine (R05808, EC 2.1.1.151). Catalysed by precorrin-2 C20-methyltransferase / precorrin-3B C17-methyltransferase: J112_11055.
  Cobalt-precorrin 4 <=> Cobalt-precorrin 5A. Cobalt-precorrin 4 + S-Adenosyl-L-methionine <=> Cobalt-precorrin 5A + S-Adenosyl-L-homocysteine (R05810, EC 2.1.1.271). Catalysed by precorrin-4/cobalt-precorrin-4 C11-methyltransferase: J112_11080.
  Cobalt-precorrin 6 <=> Cobalt-dihydro-precorrin 6. Cobalt-precorrin 6 + NADH + H+ <=> Cobalt-dihydro-precorrin 6 + NAD+ (R05812, EC 1.3.1.106). Catalysed by precorrin-6A/cobalt-precorrin-6A reductase: J112_11075.
  Cobalt-dihydro-precorrin 6 <=> Cobalt-precorrin 7. Cobalt-dihydro-precorrin 6 + S-Adenosyl-L-methionine <=> Cobalt-precorrin 7 + S-Adenosyl-L-homocysteine + CO2 (R07774, EC 2.1.1.196). Catalysed by precorrin-6B C5,15-methyltransferase / cobalt-precorrin-6B C5,C15-methyltransferase: J112_11085.
  Cobalt-precorrin 7 <=> Cobalt-precorrin 8. Cobalt-precorrin 7 + S-Adenosyl-L-methionine <=> Cobalt-precorrin 8 + S-Adenosyl-L-homocysteine (R07775, EC 2.1.1.289). Catalysed by precorrin-6B C5,15-methyltransferase / cobalt-precorrin-6B C5,C15-methyltransferase: J112_11085.
  Cobyrinate <=> Cob(II)yrinate a,c diamide. Cobyrinate + 2 L-Glutamine + 2 ATP + 2 H2O <=> Cob(II)yrinate a,c diamide + 2 L-Glutamate + 2 ADP + 2 Orthophosphate (R05815, EC 6.3.5.11). Catalysed by cobyrinic acid a,c-diamide synthase: J112_15250.
  Geranylgeranyl diphosphate <=> Prephytoene diphosphate. 2 Geranylgeranyl diphosphate <=> Diphosphate + Prephytoene diphosphate (R02065, EC 2.5.1.32). Catalysed by 15-cis-phytoene synthase: J112_18280.
  Prephytoene diphosphate <=> 15-cis-Phytoene. Prephytoene diphosphate <=> Diphosphate + 15-cis-Phytoene (R04218, EC 2.5.1.32). Catalysed by 15-cis-phytoene synthase: J112_18280.
  Dolichyl phosphate D-mannose + [Protein]-L-serine <=> (Man)1 (Ser/Thr)1. Dolichyl phosphate D-mannose + [Protein]-L-serine <=> Dolichyl phosphate + G13027 (R07620, EC 2.4.1.109). Catalysed by dolichyl-phosphate-mannose-protein mannosyltransferase: J112_05415.
  5-Aminopentanoate <=> 5-Oxopentanoate. 5-Aminopentanoate + 2-Oxoglutarate <=> 5-Oxopentanoate + L-Glutamate (R02274, EC 2.6.1.48). Catalysed by 4-aminobutyrate aminotransferase / (S)-3-amino-2-methylpropionate transaminase / 5-aminovalerate transaminase: J112_13885.
  5-Oxopentanoate <=> Glutarate. 5-Oxopentanoate + NAD+ + H2O <=> Glutarate + NADH + H+ (R02401, EC 1.2.1.20). Catalysed by succinate-semialdehyde dehydrogenase / glutarate-semialdehyde dehydrogenase: gabD1, gabD2.
  Glutaryl-CoA <=> Crotonoyl-CoA. Glutaryl-CoA + Electron-transferring flavoprotein <=> Crotonoyl-CoA + Reduced electron-transferring flavoprotein + CO2 (R02488, EC 1.3.8.6). Catalysed by glutaryl-CoA dehydrogenase: J112_02135.
  L-2-Aminoadipate 6-semialdehyde <=> L-2-Aminoadipate (R13037). Catalysed by L-aminoadipate-semialdehyde dehydrogenase: J112_17695.
  D-Glycerate <=> 2-Phospho-D-glycerate. D-Glycerate + ATP <=> 2-Phospho-D-glycerate + ADP (R08572, EC 2.7.1.165). Catalysed by glycerate 2-kinase: J112_11825.
  Glycolate + Oxygen <=> Glyoxylate + Hydrogen peroxide (R00475, EC 1.1.3.15). Catalysed by glycolate dehydrogenase FAD-linked subunit: J112_06765, J112_12225.
  Malonyl-[acp] methyl ester <=> 3-Ketoglutaryl-[acp] methyl ester. Malonyl-[acp] methyl ester + Malonyl-[acyl-carrier protein] <=> 3-Ketoglutaryl-[acp] methyl ester + CO2 + Acyl-carrier protein (R10115, EC 2.3.1.179). Catalysed by 3-oxoacyl-[acyl-carrier-protein] synthase II: J112_20430.
  3-Ketoglutaryl-[acp] methyl ester <=> 3-Hydroxyglutaryl-[acp] methyl ester. 3-Ketoglutaryl-[acp] methyl ester + NADPH + H+ <=> 3-Hydroxyglutaryl-[acp] methyl ester + NADP+ (R10116, EC 1.1.1.100). Catalysed by 3-oxoacyl-[acyl-carrier protein] reductase: fabG.
  Glutaryl-[acp] methyl ester <=> 3-Ketopimeloyl-[acp] methyl ester. Glutaryl-[acp] methyl ester + Malonyl-[acyl-carrier protein] <=> 3-Ketopimeloyl-[acp] methyl ester + CO2 + Acyl-carrier protein (R10119, EC 2.3.1.179). Catalysed by 3-oxoacyl-[acyl-carrier-protein] synthase II: J112_20430.
  3-Ketopimeloyl-[acp] methyl ester <=> 3-Hydroxypimeloyl-[acp] methyl ester. 3-Ketopimeloyl-[acp] methyl ester + NADPH + H+ <=> 3-Hydroxypimeloyl-[acp] methyl ester + NADP+ (R10120, EC 1.1.1.100). Catalysed by 3-oxoacyl-[acyl-carrier protein] reductase: fabG.
  Guanosine <=> alpha-D-Ribose 1-phosphate. Guanosine + Orthophosphate <=> Guanine + alpha-D-Ribose 1-phosphate (R02147, EC 2.4.2.1). Catalysed by purine-nucleoside phosphorylase: J112_17765; purine-nucleoside/S-methyl-5'-thioadenosine phosphorylase / adenosine deaminase: J112_11520.
  D-Ribulose 1-phosphate <=> Glycerone phosphate. D-Ribulose 1-phosphate <=> Glycerone phosphate + Glycolaldehyde (R12696, EC 4.1.2.17). Catalysed by L-fuculose-phosphate aldolase: J112_03885.
  Chorismate <=> 4-Hydroxybenzoate. 4-Hydroxybenzoate + Pyruvate <=> Chorismate (R01302, EC 4.1.3.40). Catalysed by chorismate lyase: J112_15785.
  2-Methoxy-6-all-trans-polyprenyl-1,4-benzoquinol <=> 5-Methoxy-2-methyl-3-(all-trans-polyprenyl)benzene-1,4-diol. S-Adenosyl-L-methionine + 2-Methoxy-6-all-trans-polyprenyl-1,4-benzoquinol <=> S-Adenosyl-L-homocysteine + 5-Methoxy-2-methyl-3-(all-trans-polyprenyl)benzene-1,4-diol (R09737, EC 2.1.1.201). Catalysed by demethylmenaquinone methyltransferase / 2-methoxy-6-polyprenyl-1,4-benzoquinol methylase: ubiE.
  UDP-glucose <=> UDP-glucuronate. UDP-glucose + H2O + 2 NAD+ <=> UDP-glucuronate + 2 NADH + 2 H+ (R00286, EC 1.1.1.22). Catalysed by UDPglucose 6-dehydrogenase: J112_01745.
  D-Xylulose <=> D-Xylulose 5-phosphate. ATP + D-Xylulose <=> ADP + D-Xylulose 5-phosphate (R01639, EC 2.7.1.17). Catalysed by xylulokinase: J112_03895.
  trans-Cinnamate <=> cis-3-(3-Carboxyethenyl)-3,5-cyclohexadiene-1,2-diol. trans-Cinnamate + Oxygen + NADH + H+ <=> cis-3-(3-Carboxyethenyl)-3,5-cyclohexadiene-1,2-diol + NAD+ (R06783, EC 1.14.12.19). Catalysed by 3-phenylpropionate/trans-cinnamate dioxygenase ferredoxin reductase component: J112_09960.
  5-Carboxy-2-pentenoyl-CoA <=> (3S)-3-Hydroxyadipyl-CoA. 5-Carboxy-2-pentenoyl-CoA + H2O <=> (3S)-3-Hydroxyadipyl-CoA (R06942, EC 4.2.1.17). Catalysed by enoyl-CoA hydratase: J112_05780, J112_07905, J112_13330, J112_16280; 3-hydroxyacyl-CoA dehydrogenase / enoyl-CoA hydratase / 3-hydroxybutyryl-CoA epimerase: J112_04625.
  (3S)-3-Hydroxyadipyl-CoA <=> 3-Oxoadipyl-CoA. (3S)-3-Hydroxyadipyl-CoA + NAD+ <=> 3-Oxoadipyl-CoA + NADH + H+ (R06941, EC 1.1.1.157, 1.1.1.35). Catalysed by 3-hydroxybutyryl-CoA dehydrogenase: J112_02490, J112_09150; 3-hydroxyacyl-CoA dehydrogenase / enoyl-CoA hydratase / 3-hydroxybutyryl-CoA epimerase: J112_04625.
  3-Oxoadipyl-CoA <=> Succinyl-CoA. Succinyl-CoA + Acetyl-CoA <=> CoA + 3-Oxoadipyl-CoA (R00829, EC 2.3.1.16). Catalysed by acetyl-CoA acyltransferase: J112_14935.
  Pyruvate <=> L-Alanine. L-Alanine + 2-Oxoglutarate <=> Pyruvate + L-Glutamate (R00258, EC 2.6.1.2). Catalysed by alanine-synthesizing transaminase: J112_01815.
  Anthraniloyl-CoA <=> 2-Methylquinolin-4-ol. Anthraniloyl-CoA + 2 Malonyl-CoA <=> 2-Methylquinolin-4-ol + 3 CO2 + 3 CoA (R12049, EC 2.3.1.-). Catalysed by acyl carrier protein: J112_07245, acpP (J112_12050).
  Indoleglycerol phosphate <=> Indole. Indoleglycerol phosphate <=> Indole + D-Glyceraldehyde 3-phosphate (R02340, EC 4.2.1.20). Catalysed by tryptophan synthase alpha chain: trpA; tryptophan synthase beta chain: J112_08630.
  Acetate <=> Acetyl-CoA. ATP + Acetate + CoA <=> AMP + Diphosphate + Acetyl-CoA (R00235, EC 6.2.1.1). Catalysed by acetyl-CoA synthetase: J112_19710.
  2-Oxo-3-hydroxy-4-phosphobutanoate <=> O-Phospho-4-hydroxy-L-threonine. O-Phospho-4-hydroxy-L-threonine + 2-Oxoglutarate <=> 2-Oxo-3-hydroxy-4-phosphobutanoate + L-Glutamate (R05085, EC 2.6.1.52). Catalysed by phosphoserine aminotransferase: J112_04755.
  Pyridoxine phosphate <=> Pyridoxal phosphate. Pyridoxine phosphate + Oxygen <=> Hydrogen peroxide + Pyridoxal phosphate (R00278, EC 1.4.3.5). Catalysed by pyridoxamine 5'-phosphate oxidase: J112_13985.
  L-4-Hydroxyphenylglycine + L-Arginine + L-Serine <=> Nocardicin G. 5 ATP + 3 L-4-Hydroxyphenylglycine + L-Arginine + L-Serine + H2O <=> 5 AMP + 5 Diphosphate + Nocardicin G + L-4-Hydroxyphenylglycyl-L-arginine (R10880). Catalysed by MbtH protein: J112_12755.
  Adenosine <=> Inosine. Adenosine + H2O <=> Inosine + Ammonia (R01560, EC 3.5.4.4). Catalysed by adenosine deaminase: J112_17805; purine-nucleoside/S-methyl-5'-thioadenosine phosphorylase / adenosine deaminase: J112_11520.
  Inosine <=> Hypoxanthine. Inosine + Orthophosphate <=> Hypoxanthine + alpha-D-Ribose 1-phosphate (R01863, EC 2.4.2.1). Catalysed by purine-nucleoside phosphorylase: J112_17765; purine-nucleoside/S-methyl-5'-thioadenosine phosphorylase / adenosine deaminase: J112_11520.
  Thiamin monophosphate <=> Thiamine. Thiamin monophosphate + H2O <=> Thiamine + Orthophosphate (R02135, EC 3.1.3.100). Catalysed by ribosome biogenesis GTPase / thiamine phosphate phosphatase: J112_17355.
  2-trans,6-trans-Farnesal <=> Farnesoic acid. 2-trans,6-trans-Farnesal + NAD+ + H2O <=> Farnesoic acid + NADH + H+ (R08146, EC 1.2.1.3). Catalysed by aldehyde dehydrogenase (NAD+): J112_00805, J112_01215, J112_04130.
  L-Threonine <=> 2-Oxobutanoate. L-Threonine <=> 2-Oxobutanoate + Ammonia (R00996, EC 4.3.1.19). Catalysed by threonine dehydratase: J112_08375.
  S-Adenosyl-L-homocysteine <=> S-Ribosyl-L-homocysteine. S-Adenosyl-L-homocysteine + H2O <=> S-Ribosyl-L-homocysteine + Adenine (R00194, EC 3.2.2.9). Catalysed by adenosylhomocysteine nucleosidase: J112_00505.
  (2R)-3-Sulfolactate <=> 3-Sulfopyruvate. (2R)-3-Sulfolactate + NAD+ <=> 3-Sulfopyruvate + NADH + H+ (R07136, EC 1.1.1.37). Catalysed by malate dehydrogenase: J112_06680.
  Sedoheptulose 7-phosphate <=> D-glycero-beta-D-manno-Heptose 7-phosphate (R05645, EC 5.3.1.28). Catalysed by D-sedoheptulose 7-phosphate isomerase: J112_00625.
  D-glycero-beta-D-manno-Heptose 1,7-bisphosphate <=> D-glycero-beta-D-manno-Heptose 1-phosphate. D-glycero-beta-D-manno-Heptose 1,7-bisphosphate + H2O <=> D-glycero-beta-D-manno-Heptose 1-phosphate + Orthophosphate (R05647, EC 3.1.3.82). Catalysed by D-glycero-D-manno-heptose 1,7-bisphosphate phosphatase: J112_00630.
  3-Oxopropanoate <=> Acetyl-CoA. 3-Oxopropanoate + CoA + NAD+ <=> Acetyl-CoA + CO2 + NADH + H+ (R00705, EC 1.2.1.18, 1.2.1.27). Catalysed by malonate-semialdehyde dehydrogenase (acetylating) / methylmalonate-semialdehyde dehydrogenase: J112_04050.
  3-Oxopropanoate <=> Acetyl-CoA. 3-Oxopropanoate + CoA + NADP+ <=> Acetyl-CoA + CO2 + NADPH + H+ (R00706, EC 1.2.1.18). Catalysed by malonate-semialdehyde dehydrogenase (acetylating) / methylmalonate-semialdehyde dehydrogenase: J112_04050.
  O-Phospho-L-homoserine <=> L-Threonine. O-Phospho-L-homoserine + H2O <=> L-Threonine + Orthophosphate (R01466, EC 4.2.3.1). Catalysed by threonine synthase: J112_06975.
  N-Acylsphingosine <=> Sphingosine. N-Acylsphingosine + H2O <=> Fatty acid + Sphingosine (R01494, EC 3.5.1.23). Catalysed by neutral ceramidase: J112_03585.
  L-Serine <=> Pyruvate. L-Serine <=> Pyruvate + Ammonia (R00220, EC 4.3.1.17, 4.3.1.19). Catalysed by L-serine dehydratase: J112_00370; threonine dehydratase: J112_08375.
  3-Aminopropanal <=> beta-Alanine. 3-Aminopropanal + NAD+ + H2O <=> beta-Alanine + NADH + H+ (R00904, EC 1.2.1.3). Catalysed by aldehyde dehydrogenase (NAD+): J112_00805, J112_01215, J112_04130.
  8-Amino-7-(carboxyamino)nonanoate <=> Dethiobiotin. 8-Amino-7-(carboxyamino)nonanoate + ATP <=> Dethiobiotin + ADP + Orthophosphate (R12934, EC 6.3.3.3). Catalysed by dethiobiotin synthetase: bioD.
  1D-myo-Inositol 3-phosphate <=> myo-Inositol. 1D-myo-Inositol 3-phosphate + H2O <=> myo-Inositol + Orthophosphate (R01187, EC 3.1.3.25). Catalysed by myo-inositol-1(or 4)-monophosphatase: J112_08590, J112_14475.
  sn-Glycerol 3-phosphate <=> 1-Acyl-sn-glycerol 3-phosphate. sn-Glycerol 3-phosphate + Acyl-CoA <=> 1-Acyl-sn-glycerol 3-phosphate + CoA (R00851, EC 2.3.1.15). Catalysed by glycerol-3-phosphate O-acyltransferase: J112_08325, J112_13305.
  1-Acyl-sn-glycerol 3-phosphate <=> Phosphatidate. Phosphatidate + CoA <=> 1-Acyl-sn-glycerol 3-phosphate + Acyl-CoA (R02241, EC 2.3.1.51). Catalysed by 1-acyl-sn-glycerol-3-phosphate acyltransferase: J112_11705.
  1,2-Diacyl-sn-glycerol <=> Triacylglycerol. Triacylglycerol + CoA <=> 1,2-Diacyl-sn-glycerol + Acyl-CoA (R02251, EC 2.3.1.20). Catalysed by wax synthase / diacylglycerol O-acyltransferase: J112_01205, J112_04830, J112_07670, J112_09405, J112_12245, J112_13315, J112_16540, J112_16545, J112_16785, J112_17380, J112_18140, J112_18710, J112_20080, J112_20110; diacylglycerol O-acyltransferase / trehalose O-mycolyltransferase / mycolyltransferase Ag85: J112_00710, J112_10050, J112_20450.
  2,5-Dioxopentanoate <=> 2-Oxoglutarate. 2,5-Dioxopentanoate + NADP+ + H2O <=> 2-Oxoglutarate + NADPH + H+ (R00264, EC 1.2.1.3). Catalysed by aldehyde dehydrogenase (NAD+): J112_00805, J112_01215, J112_04130.
  L-Arogenate <=> L-Phenylalanine. L-Arogenate <=> L-Phenylalanine + H2O + CO2 (R00691, EC 4.2.1.51). Catalysed by prephenate dehydratase: J112_20625.
  L-Glutamate 5-semialdehyde <=> L-Glutamate. L-Glutamate 5-semialdehyde + NADP+ + H2O <=> L-Glutamate + NADPH + H+ (R13148, EC 1.2.1.88). Catalysed by 1-pyrroline-5-carboxylate dehydrogenase: J112_06410.
  GDP-4-dehydro-6-deoxy-D-mannose <=> GDP-L-fucose. GDP-L-fucose + NADP+ <=> GDP-4-dehydro-6-deoxy-D-mannose + NADPH + H+ (R05692, EC 1.1.1.271). Catalysed by GDP-L-fucose synthase: J112_08125.
  Hexadecanoic acid <=> Palmitoyl-CoA. ATP + Hexadecanoic acid + CoA <=> AMP + Palmitoyl-CoA + Diphosphate (R01280, EC 6.2.1.3). Catalysed by long-chain-fatty-acid---CoA ligase: J112_11730.
  Ubiquinone + NADH + H+ => Ubiquinol + NAD+. Ubiquinone + NADH + H+ + 4 H+ <=> Ubiquinol + NAD+ + 4 H+ (R11945, EC 7.1.1.2). Catalysed by NADH-quinone oxidoreductase subunit A: J112_16865; NADH-quinone oxidoreductase subunit B: J112_16870; NADH-quinone oxidoreductase subunit C: J112_16875; NADH-quinone oxidoreductase subunit D: J112_16880; NADH-quinone oxidoreductase subunit E: J112_16885; NADH-quinone oxidoreductase subunit F: J112_16890; NADH-quinone oxidoreductase subunit G: J112_16895; NADH-quinone oxidoreductase subunit H: J112_16900; NADH-quinone oxidoreductase subunit I: J112_16905; NADH-quinone oxidoreductase subunit J: J112_16910; NADH-quinone oxidoreductase subunit K: J112_16915; NADH-quinone oxidoreductase subunit L: J112_16920; NADH-quinone oxidoreductase subunit M: J112_16925; NADH-quinone oxidoreductase subunit N: J112_16930.
  D-Ribose 5-phosphate <=> 5-Phospho-alpha-D-ribose 1-diphosphate. ATP + D-Ribose 5-phosphate <=> AMP + 5-Phospho-alpha-D-ribose 1-diphosphate (R01049, EC 2.7.6.1). Catalysed by ribose-phosphate pyrophosphokinase: J112_05485.
